One subsystem of 2702.110 (emmamglass/Gardnerella_Pangenome), a genome-scale metabolic model of Gardnerella vaginalis: 3 reactions and 5 genes.
The model file names no subsystems; reactions are grouped by the subsystem or pathway that their identifiers have in BiGG, VMH, KEGG or MetaCyc, so a group may be only a fragment of its pathway.
The model names genes by KEGG entries, such as cyp:PCC8801_1785. These are probably homologs, not this organism's own genes.

1. reduced ferredoxin:dinitrogen oxidoreductase (ATP-hydrolysing), EC 1.18.6.1
   N2 + 16 H2O + 16 ATP + 8 Reducedferredoxin ⇌ H2 + 16 ADP + 16 Phosphate + 2 NH3 + 6 H+ + 8 Oxidizedferredoxin  (cytosol)
   Genes: cyp:PCC8801_1785

2. ATP:carbamate phosphotransferase, EC 2.7.2.2
   Carbamate + ATP ⇌ ADP + Carbamoylphosphate  (cytosol)
   Genes: haxi:HAALTHF_04080n or gvg:HMPREF0421_20757 or gvh:HMPREF9231_0806

3. ammonium-hydroxide:NADP+ oxidoreductase, EC 1.7.1.4
   Nitrite + 3 NADH + 4 H+ → NH4OH + H2O + 3 NAD  (cytosol)
   Genes: mah:MEALZ_2286

Subsystem: Nitrogen metabolism